One subsystem of _temp (cnapy-org/metabolic-pathway-maps), a genome-scale metabolic model of Escherichia coli str. K-12 substr. MG1655: 219 reactions and 179 genes.

1. Thiamine kinase, EC 2.7.1.89
   Thiamin + ATP → Thiamin monophosphate + ADP  (cytosol)
   Genes: thiK

2. Thiamine-phosphate kinase, EC 2.7.4.16
   Thiamin monophosphate + ATP → ADP + Thiamine diphosphate  (cytosol)
   Genes: thiL

3. ThDP adenylyl transferase, EC 2.7.7
   ADP + Thiamine diphosphate → Phosphate + Adenosine thiamine triphosphate  (cytosol)

4. Thiamin pyrophosphatase, EC 3.6.1, 3.6.1.-, 3.6.1.15
   Thiamine diphosphate → Phosphate + Thiamin monophosphate  (cytosol)
   Genes: nudJ

5. NAD diphosphatase, EC 3.6.1.22, 3.6.1.9
   NAD+ → NMN + AMP  (cytosol)
   Genes: nudC or ligA

6. Nicotinamide-nucleotide adenylyltransferase, EC 2.7.7.1, 2.7.7.18
   ATP + NMN → Diphosphate + NAD+  (cytosol)
   Genes: nadR or nadD

7. Nicotinamide-nucleotide amidase, EC 3.5.1.42
   NMN → Nicotinate D-ribonucleotide + Ammonium  (cytosol)

8. Nicotinate-nucleotide dimethylbenzimidazole phosphoribosyltransferase, EC 2.4.2.21
   5,6-Dimethylbenzimidazole + Nicotinate D-ribonucleotide → N1-(5-Phospho-alpha-D-ribosyl)-5,6-dimethylbenzimidazole + Nicotinate  (cytosol)
   Genes: cobT

9. Alpha-ribazole 5-phosphate phosphatase, EC 3.1.3.73
   N1-(5-Phospho-alpha-D-ribosyl)-5,6-dimethylbenzimidazole → Phosphate + N1-(alpha-D-ribosyl)-5,6-dimethylbenzimidazole  (cytosol)
   Genes: cobC

10. Adenosylcobalamin 5'-phosphate synthase, EC 2.7.8.26
   N1-(alpha-D-ribosyl)-5,6-dimethylbenzimidazole + Adenosine-GDP-cobinamide → GMP + Adenosylcobalamin  (cytosol)
   Genes: cobS

11. Cob(I)alamin adenosyltransferase, EC 2.5.1.17
   Cob(I)alamin + ATP ⇌ Adenosylcobalamin + Inorganic triphosphate  (cytosol)
   Genes: btuR

12. Cobinamide adenyltransferase, EC 2.5.1.17
   Cobinamide + ATP ⇌ Adenosyl cobinamide + Inorganic triphosphate  (cytosol)
   Genes: btuR

13. Adenosyl cobinamide kinase, EC 2.7.1.156
   ATP + Adenosyl cobinamide → ADP + Adenosyl cobinamide phosphate  (cytosol)
   Genes: cobU

14. Adenosyl cobinamide phosphate guanyltransferase, EC 2.7.7.62
   Adenosyl cobinamide phosphate + GTP → Diphosphate + Adenosine-GDP-cobinamide  (cytosol)
   Genes: cobU

15. Nicotinic acid mononucleotide pyrophosphorylase, EC 6.3.4.21
   5-Phospho-alpha-D-ribose 1-diphosphate + Nicotinate + ATP → ADP + Diphosphate + Phosphate + Nicotinate D-ribonucleotide  (cytosol)
   Genes: pncB

16. NMN nucleosidase, EC 3.2.2.14
   NMN → Alpha-D-Ribose 5-phosphate + Nicotinamide  (cytosol)

17. Nicotinamidase, EC 3.5.1.19
   Nicotinamide → Nicotinate + Ammonium  (cytosol)
   Genes: pncA

18. GDP diphosphokinase, EC 2.7.6.5
   ATP + GDP → Guanosine 3',5'-bis(diphosphate) + AMP  (cytosol)
   Genes: relA or spoT

19. Guanosine-3',5'-bis(diphosphate) 3'-diphosphatase, EC 3.1.7.2
   Guanosine 3',5'-bis(diphosphate) → Diphosphate + GDP  (cytosol)
   Genes: spoT

20. Malonyl-CoA methyltransferase
   Malonyl-CoA + S-Adenosyl-L-methionine → Malonyl-CoA methyl ester + S-Adenosyl-L-homocysteine  (cytosol)
   Genes: bioC

21. 3-Oxo-glutaryl-[ACP] methyl ester synthase
   Malonyl-[acyl-carrier protein] + Malonyl-CoA methyl ester → CO2 + 3-Oxo-glutaryl-[acyl-carrier protein] methyl ester + CoA  (cytosol)
   Genes: fabH

22. 3-Oxo-glutaryl-[ACP] methyl ester reductase
   3-Oxo-glutaryl-[acyl-carrier protein] methyl ester + NADPH → 3-Hydroxyglutaryl-[acyl-carrier protein] methyl ester + NADP+  (cytosol)
   Genes: fabG

23. 3-Oxo-glutaryl-[ACP] methyl ester dehydratase, EC 4.2.1.59
   3-Hydroxyglutaryl-[acyl-carrier protein] methyl ester → Enoylglutaryl-[acyl-carrier protein] methyl ester  (cytosol)
   Genes: fabZ

24. Enoylglutaryl-[ACP] methyl ester reductase, EC 1.3.1.10
   NADPH + Enoylglutaryl-[acyl-carrier protein] methyl ester → Glutaryl-[acyl-carrier protein] methyl ester + NADP+  (cytosol)
   Genes: fabI

25. 3-Oxo-pimeloyl-[ACP] methyl ester synthase
   Glutaryl-[acyl-carrier protein] methyl ester + Malonyl-[acyl-carrier protein] → Acyl carrier protein + CO2 + 3-Oxo-pimeloyl-[acyl-carrier protein] methyl ester  (cytosol)
   Genes: fabB

26. 3-Oxo-pimeloyl-[ACP] methyl ester reductase
   NADPH + 3-Oxo-pimeloyl-[acyl-carrier protein] methyl ester → NADP+ + 3-Hydroxypimeloyl-[acyl-carrier protein] methyl ester  (cytosol)
   Genes: fabG

27. 3-Oxo-pimeloyl-[ACP] methyl ester dehydratase, EC 4.2.1.59
   3-Hydroxypimeloyl-[acyl-carrier protein] methyl ester → Enoylpimeloyl-[acyl-carrier protein] methyl ester  (cytosol)
   Genes: fabZ

28. Enoylpimeloyl-[ACP] methyl ester reductase, EC 1.3.1.10
   Enoylpimeloyl-[acyl-carrier protein] methyl ester + NADPH → NADP+ + Pimeloyl-[acyl-carrier protein] methyl ester  (cytosol)
   Genes: fabI

29. Pimeloyl-[ACP] methyl ester esterase, EC 3.1.1.85
   Pimeloyl-[acyl-carrier protein] methyl ester → Methanol + Pimeloyl-[acyl-carrier protein]  (cytosol)
   Genes: bioH

30. 8-amino-7-oxononanoate synthase, EC 2.3.1.47
   Pimeloyl-[acyl-carrier protein] + L-Alanine → Acyl carrier protein + 8-Amino-7-oxononanoate + CO2  (cytosol)
   Genes: bioF

31. Adenosylmethionine-8-amino-7-oxononanoate transaminase, EC 2.6.1.62
   S-Adenosyl-L-methionine + 8-Amino-7-oxononanoate ⇌ S-Adenosyl-4-methylthio-2-oxobutanoate + 7,8-Diaminononanoate  (cytosol)
   Genes: bioA

32. Dethiobiotin synthase, EC 6.3.3.3
   CO2 + 7,8-Diaminononanoate + ATP → Dethiobiotin + Phosphate + ADP  (cytosol)
   Genes: bioD

33. Biotin synthase
   Dethiobiotin + [2Fe-2S] iron-sulfur cluster + S-Adenosyl-L-methionine → Biotin + L-Methionine + 5'-Deoxyadenosine + [2Fe-1S] desulfurated iron-sulfur cluster  (cytosol)
   Genes: bioB

34. SUF [2Fe-2S] regeneration
   SufSE with bound sulfur + ATP + SufBCD scaffold complex + [2Fe-1S] desulfurated iron-sulfur cluster → SufSE sulfur acceptor complex + ADP + Phosphate + SufBCD with bound [2Fe-2S] cluster  (cytosol)
   Genes: sufE and sufC and sufB and sufD and sufS

35. SUF [2Fe-2S] Synthesis II
   2 Fe2+ + 2 SufSE with bound sulfur + FADH2 + SufBCD with bound [2Fe-2S] cluster + ATP → 2 SufSE sulfur acceptor complex + SufBCD with two bound [2Fe-2S] clusters + ADP + Phosphate + FAD  (cytosol)
   Genes: sufE and sufC and cyaY and sufB and sufD and sufS

36. SUF [4Fe-4S] Reduction
   SufBCD with two bound [2Fe-2S] clusters + FADH2 → SufBCD with bound [4Fe-4S] cluster + FAD  (cytosol)
   Genes: sufC and sufB and sufD

37. SUF [4Fe-4S] Transfer
   SufBCD with bound [4Fe-4S] cluster → [4Fe-4S] iron-sulfur cluster + SufBCD scaffold complex  (cytosol)
   Genes: sufC and sufA and sufB and sufD

38. Iron-sulfur cluster damage (peroxide, spontaneous)
   2 [4Fe-4S] iron-sulfur cluster + Hydrogen peroxide → 2 Fe3+ + 2 [3Fe-4S] damaged iron-sulfur cluster  (cytosol)
   Genes: none (spontaneous)

39. Iron-sulfur cluster repair
   Fe2+ + [3Fe-4S] damaged iron-sulfur cluster → [4Fe-4S] iron-sulfur cluster  (cytosol)
   Genes: ytfE

40. Lipoate synthase
   [4Fe-4S] iron-sulfur cluster + Octanoate (protein bound) + NAD+ + 2 S-Adenosyl-L-methionine → 2 Fe2+ + Lipoate (protein bound) + 2 5'-Deoxyadenosine + [2Fe-2S] iron-sulfur cluster + 2 L-Methionine + NADH  (cytosol)
   Genes: lipA

41. 5'-deoxyadenosine nuclosidase
   5'-Deoxyadenosine → 5'-deoxyribose + Adenine  (cytosol)
   Genes: mtn

42. SUF [2Fe-2S] Synthesis
   2 Fe2+ + 2 SufSE with bound sulfur + FADH2 + ATP + SufBCD scaffold complex → 2 SufSE sulfur acceptor complex + ADP + Phosphate + SufBCD with bound [2Fe-2S] cluster + FAD  (cytosol)
   Genes: sufE and sufC and cyaY and sufB and sufD and sufS

43. SUF [2Fe-2S] Transfer
   SufBCD with bound [2Fe-2S] cluster → [2Fe-2S] iron-sulfur cluster + SufBCD scaffold complex  (cytosol)
   Genes: sufC and sufA and sufB and sufD

44. SUF Cysteine desulfuration
   SufSE sulfur acceptor complex + L-Cysteine → L-Alanine + SufSE with bound sulfur  (cytosol)
   Genes: sufE and sufS

45. Alanine transaminase
   Pyridoxal 5'-phosphate + L-Alanine → Pyridoxamine 5'-phosphate + Pyruvate  (cytosol)
   Genes: ltaE or glyA

46. Pyridoxamine 5'-phosphate oxidase, EC 1.4.3.5
   Pyridoxamine 5'-phosphate + O2 → Hydrogen peroxide + Ammonium + Pyridoxal 5'-phosphate  (cytosol)
   Genes: pdxH

47. D-alanine transaminase
   Pyridoxal 5'-phosphate + D-Alanine → Pyridoxamine 5'-phosphate + Pyruvate  (cytosol)
   Genes: glyA or ltaE

48. Hypothetical enyme, EC 3.1.3.74
   Pyridoxamine 5'-phosphate → Pyridoxamine + Phosphate  (cytosol)

49. Pyridoxamine kinase, EC 2.7.1.35
   ATP + Pyridoxamine → Pyridoxamine 5'-phosphate + ADP  (cytosol)
   Genes: pdxK

50. 1-deoxy-D-xylulose 5-phosphate synthase, EC 2.2.1.7
   Pyruvate + Glyceraldehyde 3-phosphate → 1-deoxy-D-xylulose 5-phosphate + CO2  (cytosol)
   Genes: dxs

51. Pyridoxine 5'-phosphate synthase
   O-Phospho-4-hydroxy-L-threonine + 1-deoxy-D-xylulose 5-phosphate + NAD+ → CO2 + Phosphate + NADH + Pyridoxine 5'-phosphate  (cytosol)
   Genes: pdxA and pdxJ

52. Pyridoxine 5-phosphate phosphatase, EC 3.1.3.74
   Pyridoxine 5'-phosphate → Pyridoxine + Phosphate  (cytosol)
   Genes: ybhA

53. Pyridoxine kinase, EC 2.7.1.35
   ATP + Pyridoxine → Pyridoxine 5'-phosphate + ADP  (cytosol)
   Genes: pdxK

54. Pyridoxine 5'-phosphate oxidase (anaerboic
   Pyridoxine 5'-phosphate + NAD+ → NADH + Pyridoxal 5'-phosphate  (cytosol)

55. Pyridoxal 5-phosphate phosphatase, EC 3.1.3.74
   Pyridoxal 5'-phosphate → Phosphate + Pyridoxal  (cytosol)
   Genes: yigL or cof or ybhA

56. Pyridoxal kinase, EC 2.7.1.35
   Pyridoxal + ATP → ADP + Pyridoxal 5'-phosphate  (cytosol)
   Genes: pdxY or pdxK

57. Pyridoxine 5'-phosphate oxidase, EC 1.4.3.5
   Pyridoxine 5'-phosphate + O2 → Pyridoxal 5'-phosphate + Hydrogen peroxide  (cytosol)
   Genes: pdxH

58. 1-deoxy-D-xylulose reductoisomerase, EC 1.1.1.267
   1-deoxy-D-xylulose 5-phosphate + NADPH → NADP+ + 2-C-methyl-D-erythritol 4-phosphate  (cytosol)
   Genes: dxr

59. 2-C-methyl-D-erythritol 4-phosphate cytidylyltransferase, EC 2.7.7.60
   CTP + 2-C-methyl-D-erythritol 4-phosphate → Diphosphate + 4-(cytidine 5'-diphospho)-2-C-methyl-D-erythritol  (cytosol)
   Genes: ispD

60. 4-(cytidine 5'-diphospho)-2-C-methyl-D-erythritol kinase, EC 2.7.1.148
   4-(cytidine 5'-diphospho)-2-C-methyl-D-erythritol + ATP → ADP + 2-phospho-4-(cytidine 5'-diphospho)-2-C-methyl-D-erythritol  (cytosol)
   Genes: ispE

61. 2-C-methyl-D-erythritol 2,4-cyclodiphosphate synthase, EC 4.6.1.12
   2-phospho-4-(cytidine 5'-diphospho)-2-C-methyl-D-erythritol → 2-C-methyl-D-erythritol 2,4-cyclodiphosphate + CMP  (cytosol)
   Genes: ispF

62. 2C-methyl-D-erythritol 2,4 cyclodiphosphate dehydratase
   2-C-methyl-D-erythritol 2,4-cyclodiphosphate + 2 Flavodoxin reduced → 1-hydroxy-2-methyl-2-(E)-butenyl 4-diphosphate + 2 Flavodoxin semi oxidized  (cytosol)
   Genes: (fldB and ispG) or (fldA and ispG)

63. 1-hydroxy-2-methyl-2-(E)-butenyl 4-diphosphate reductase (dmpp), EC 1.17.1.2
   1-hydroxy-2-methyl-2-(E)-butenyl 4-diphosphate + NADH → NAD+ + Dimethylallyl diphosphate  (cytosol)
   Genes: ispH

64. Dimethylallyltranstransferase, EC 2.5.1.1
   Isopentenyl diphosphate + Dimethylallyl diphosphate → Diphosphate + Geranyl diphosphate  (cytosol)
   Genes: ispA

65. Geranyltranstransferase, EC 2.5.1.10
   Geranyl diphosphate + Isopentenyl diphosphate → Diphosphate + Farnesyl diphosphate  (cytosol)
   Genes: ispA

66. Undecaprenyl diphosphate synthase, EC 2.5.1, 2.5.1.31, 2.5.1.
   Farnesyl diphosphate + 8 Isopentenyl diphosphate → 8 Diphosphate + Undecaprenyl diphosphate  (cytosol)
   Genes: ispU

67. Octaprenyl pyrophosphate synthase, EC 2.5.1.90
   Farnesyl diphosphate + 5 Isopentenyl diphosphate → 5 Diphosphate + All-trans-Octaprenyl diphosphate  (cytosol)
   Genes: ispB

68. Hydroxybenzoate octaprenyltransferase, EC 2.5.1.39
   All-trans-Octaprenyl diphosphate + 4-Hydroxybenzoate → Diphosphate + 3-Octaprenyl-4-hydroxybenzoate  (cytosol)
   Genes: ubiA

69. Octaprenyl-hydroxybenzoate decarboxylase, EC 4.1.1.98
   3-Octaprenyl-4-hydroxybenzoate → 2-Octaprenylphenol + CO2  (cytosol)
   Genes: ubiD and ubiX

70. 2-Octaprenylphenol hydroxylase (anaerobic)
   2 ATP + 2-Octaprenylphenol + NAD+ → 2-Octaprenyl-6-hydroxyphenol + 2 ADP + NADH + 2 Phosphate  (cytosol)

71. 2-octaprenyl-6-hydroxyphenol methylase, EC 2.1.1.222
   2-Octaprenyl-6-hydroxyphenol + S-Adenosyl-L-methionine → S-Adenosyl-L-homocysteine + 2-Octaprenyl-6-methoxyphenol  (cytosol)
   Genes: ubiG

72. 2-octaprenyl-6-methoxyphenol hydroxylase
   0.5 O2 + 2-Octaprenyl-6-methoxyphenol → 2-Octaprenyl-6-methoxy-1,4-benzoquinol  (cytosol)
   Genes: ubiH

73. 2-Octaprenyl-6-methoxy-benzoquinol methylase, EC 2.1.1.201
   2-Octaprenyl-6-methoxy-1,4-benzoquinol + S-Adenosyl-L-methionine → S-Adenosyl-L-homocysteine + 2-Octaprenyl-3-methyl-6-methoxy- 1,4-benzoquinol  (cytosol)
   Genes: ubiE

74. 2-Octaprenyl-3-methyl-6-methoxy-1,4-benzoquinol hydroxylase (anaerobic)
   2-Octaprenyl-3-methyl-6-methoxy- 1,4-benzoquinol + 2 ATP + NAD+ → 2 Phosphate + 2 ADP + NADH + 2-Octaprenyl-3-methyl-5-hydroxy-6-methoxy-1,4-benzoquinol  (cytosol)

75. 3-Dimethylubiquinonol 3-methyltransferase, EC 2.1.1.64
   2-Octaprenyl-3-methyl-5-hydroxy-6-methoxy-1,4-benzoquinol + S-Adenosyl-L-methionine → Ubiquinol-8 + S-Adenosyl-L-homocysteine  (cytosol)
   Genes: ubiG

76. 2-Octaprenyl-3-methyl-6-methoxy-1,4-benzoquinol hydroxylase
   0.5 O2 + 2-Octaprenyl-3-methyl-6-methoxy- 1,4-benzoquinol → 2-Octaprenyl-3-methyl-5-hydroxy-6-methoxy-1,4-benzoquinol  (cytosol)
   Genes: ubiF

77. 2-octaprenyl-6-methoxyphenol hydroxylase (anaerobic)
   2 ATP + 2-Octaprenyl-6-methoxyphenol + NAD+ → 2-Octaprenyl-6-methoxy-1,4-benzoquinol + 2 ADP + NADH + 2 Phosphate  (cytosol)

78. 2-Octaprenylphenol hydroxylase
   0.5 O2 + 2-Octaprenylphenol → 2-Octaprenyl-6-hydroxyphenol  (cytosol)
   Genes: ubiB

79. 1,4-dihydroxy-2-naphthoate octaprenyltransferase, EC 2.5.1.74
   All-trans-Octaprenyl diphosphate + 1,4-Dihydroxy-2-naphthoate → Diphosphate + 2-Demethylmenaquinol 8 + CO2  (cytosol)
   Genes: menA

80. S-adenosylmethione:2-demthylmenaquinole methyltransferase (menaquinone 8), EC 2.1.1.163
   2-Demethylmenaquinol 8 + S-Adenosyl-L-methionine → Menaquinol 8 + S-Adenosyl-L-homocysteine  (cytosol)
   Genes: ubiE

81. Heme O synthase, EC 2.5.1.-
   Protoheme + Farnesyl diphosphate → Diphosphate + Heme O  (cytosol)
   Genes: cyoE

82. Isopentenyl-diphosphate D-isomerase, EC 5.3.3.2
   Isopentenyl diphosphate ⇌ Dimethylallyl diphosphate  (cytosol)
   Genes: idi

83. 1-hydroxy-2-methyl-2-(E)-butenyl 4-diphosphate reductase (ipdp), EC 1.17.1.2
   1-hydroxy-2-methyl-2-(E)-butenyl 4-diphosphate + NADH → Isopentenyl diphosphate + NAD+  (cytosol)
   Genes: ispH

84. Thiazole phosphate synthesis
   NADPH + 1-deoxy-D-xylulose 5-phosphate + ATP + Dehydroglycine + IscS with bound sulfur → CO2 + 4-Methyl-5-(2-phosphoethyl)-thiazole + IscS sulfur acceptor protein + Diphosphate + NADP+ + AMP  (cytosol)
   Genes: thiI and thiF and iscS and thiH and thiS

85. Thiamine-phosphate diphosphorylase, EC 2.5.1.3
   4-Methyl-5-(2-phosphoethyl)-thiazole + 2-Methyl-4-amino-5-hydroxymethylpyrimidine diphosphate → Diphosphate + Thiamin monophosphate  (cytosol)
   Genes: thiE

86. ISC Cysteine desulfuration
   IscS sulfur acceptor protein + L-Cysteine → L-Alanine + IscS with bound sulfur  (cytosol)
   Genes: iscS

87. ISC [2Fe-2S] Synthesis II
   2 Fe2+ + IscU with bound [2Fe-2S] cluster + FADH2 + 2 IscS with bound sulfur → 2 IscS sulfur acceptor protein + IscU with two bound [2Fe-2S] clusters + FAD  (cytosol)
   Genes: iscS and cyaY and iscU

88. ISC [4Fe-4S] Reduction
   IscU with two bound [2Fe-2S] clusters + FADH2 → FAD + IscU with bound [4Fe-4S] cluster  (cytosol)
   Genes: iscU

89. ISC [4Fe-4S] Transfer
   IscU with bound [4Fe-4S] cluster → IscU scaffold protein + [4Fe-4S] iron-sulfur cluster  (cytosol)
   Genes: iscA and iscU

90. Iron-sulfur cluster damage (nitrous oxide, spontaneous)
   2 [4Fe-4S] iron-sulfur cluster + 2 Nitric oxide → Nitrous oxide + 2 Fe3+ + 2 [3Fe-4S] damaged iron-sulfur cluster  (cytosol)
   Genes: none (spontaneous)

91. Fe(III) reduction
   2 Fe3+ + FADH2 → 2 Fe2+ + FAD  (cytosol)
   Genes: fre

92. Ferrochelatase, EC 4.99.1.1
   Fe2+ + Protoporphyrin → Protoheme  (cytosol)
   Genes: hemH

93. ISC [2Fe-2S] Synthesis
   2 Fe2+ + FADH2 + IscU scaffold protein + 2 IscS with bound sulfur → IscU with bound [2Fe-2S] cluster + 2 IscS sulfur acceptor protein + FAD  (cytosol)
   Genes: iscS and cyaY and iscU

94. ISC [2Fe-2S] Transfer
   IscU with bound [2Fe-2S] cluster → IscU scaffold protein + [2Fe-2S] iron-sulfur cluster  (cytosol)
   Genes: iscA and iscU

95. ISC [2Fe-2S] regeneration
   IscU scaffold protein + [2Fe-1S] desulfurated iron-sulfur cluster + IscS with bound sulfur → IscU with bound [2Fe-2S] cluster + IscS sulfur acceptor protein  (cytosol)
   Genes: iscS and iscU

96. Sirohydrochlorin ferrochelatase, EC 4.99.1.4
   Fe2+ + Sirohydrochlorin → Siroheme  (cytosol)
   Genes: cysG

97. MoaD sulfuration (nadh, assumed)
   MoaD Protein with bound AMP + NADH + IscS with bound sulfur → MoaD Protein with thiocarboxylate + IscS sulfur acceptor protein + AMP + NAD+  (cytosol)
   Genes: iscS and moaD

98. Molybdopterin synthase
   2 MoaD Protein with thiocarboxylate + Cyclic pyranopterin monophosphate + Cu2+ → Molybdopterin + 2 MoaD Protein with carboxylate  (cytosol)
   Genes: moaD and moaE

99. Molybdopterin synthase sulfurylase
   ATP + MoaD Protein with carboxylate → Diphosphate + MoaD Protein with bound AMP  (cytosol)
   Genes: moeB

100. Molybdopterin adenylyltransferase, EC 2.7.7.75
   Molybdopterin + ATP → Diphosphate + Adenylated molybdopterin  (cytosol)
   Genes: mog

101. Tungsten pterin cofactor synthase
   Adenylated molybdopterin + Tungstate → Cu2+ + Tungsten binding cofactor + AMP  (cytosol)
   Genes: moeA

102. Tungsten bispterin cofactor synthase
   Tungsten binding cofactor + Adenylated molybdopterin → AMP + Cu2+ + Tungsten bispterin cofactor  (cytosol)
   Genes: moeA

103. Tungsten bispterin guanine dinucleotide synthase (single GDP)
   Tungsten bispterin cofactor + GTP → Diphosphate + Tungsten bispterin cofactor mono-guanine dinucleotide  (cytosol)
   Genes: mobA or (mobA and mobB)

104. Tungsten bispterin guanine dinucleotide synthase
   Tungsten bispterin cofactor mono-guanine dinucleotide + GTP → Diphosphate + Tungsten bispterin cofactor guanine dinucleotide  (cytosol)
   Genes: mobA or (mobA and mobB)

105. Bis-molybdenum cofactor synthase
   Molybdenum cofactor + Adenylated molybdopterin → Bis-molybdenum cofactor + Cu2+ + AMP  (cytosol)
   Genes: moeA

106. Bis-molybdopterin guanine dinucleotide synthase (single GDP)
   Bis-molybdenum cofactor + GTP → Diphosphate + Bis-molybdopterin mono-guanine dinucleotide  (cytosol)
   Genes: mobA or (mobA and mobB)

107. Bis-molybdopterin guanine dinucleotide synthase
   GTP + Bis-molybdopterin mono-guanine dinucleotide → Diphosphate + Bis-molybdopterin guanine dinucleotide  (cytosol)
   Genes: mobA or (mobA and mobB)

108. Molybdenum cofactor synthase
   Molybdate + Adenylated molybdopterin → Cu2+ + Molybdenum cofactor + AMP  (cytosol)
   Genes: moeA

109. Molybdopterin guanine dinucleotide synthase
   Molybdenum cofactor + GTP → Diphosphate + Molybdopterin guanine dinucleotide  (cytosol)
   Genes: mobA or (mobA and mobB)

110. Molybdopterin cytidine dinucleotide synthase
   CTP + Molybdenum cofactor → Molybdopterin cytosine dinucleotide + Diphosphate  (cytosol)
   Genes: mocA

111. Isochorismate synthase, EC 5.4.4.2
   Chorismate ⇌ Isochorismate  (cytosol)
   Genes: menF

112. Isochorismatase, EC 3.3.2.1
   Isochorismate → Pyruvate + 2,3-Dihydro-2,3-dihydroxybenzoate  (cytosol)
   Genes: entB

113. 2,3-dihydro-2,3-dihydroxybenzoate dehydrogenase, EC 1.3.1.28
   NAD+ + 2,3-Dihydro-2,3-dihydroxybenzoate ⇌ NADH + 2,3-Dihydroxybenzoate  (cytosol)
   Genes: entA

114. 2,3-dihydroxybenzoate adenylate synthase, EC 2.7.7.58
   ATP + 2,3-Dihydroxybenzoate → Diphosphate + (2,3-Dihydroxybenzoyl)adenylate  (cytosol)
   Genes: entE

115. Enterochelin synthase
   3 L-seryl-AMP + 3 (2,3-Dihydroxybenzoyl)adenylate → Enterochelin + 6 AMP  (cytosol)
   Genes: entD

116. 2-succinyl-5-enolpyruvyl-6-hydroxy-3-cyclohexene-1-carboxylate synthase, EC 2.2.1.9
   2-Oxoglutarate + Isochorismate → 2-succinyl-5-enolpyruvyl-6-hydroxy-3-cyclohexene-1-carboxylate + CO2  (cytosol)
   Genes: menD

117. 2-succinyl-6-hydroxy-2,4-cyclohexadiene 1-carboxylate synthase, EC 4.2.99.20
   2-succinyl-5-enolpyruvyl-6-hydroxy-3-cyclohexene-1-carboxylate → Pyruvate + 2-Succinyl-6-hydroxy-2,4-cyclohexadiene-1-carboxylate  (cytosol)
   Genes: menH

118. O-succinylbenzoate-CoA synthase, EC 4.2.1.113
   2-Succinyl-6-hydroxy-2,4-cyclohexadiene-1-carboxylate → O-Succinylbenzoate  (cytosol)
   Genes: menC

119. O-succinylbenzoate-CoA ligase, EC 6.2.1.26
   O-Succinylbenzoate + ATP + CoA → Diphosphate + O-Succinylbenzoyl-CoA + AMP  (cytosol)
   Genes: menE

120. 1,4-dihydroxy-2-napthoyl-CoA synthase
   O-Succinylbenzoyl-CoA → 1,4-dihydroxy-2-napthoyl-CoA  (cytosol)
   Genes: menB

121. 1,4-dihydroxy-2-napthoyl-CoA thioesterase
   1,4-dihydroxy-2-napthoyl-CoA → 1,4-Dihydroxy-2-naphthoate + CoA  (cytosol)
   Genes: ybgC

122. 4-amino-4-deoxychorismate synthase, EC 2.6.1.85
   Chorismate + L-Glutamine → L-Glutamate + 4-amino-4-deoxychorismate  (cytosol)
   Genes: pabA and pabB

123. 4-aminobenzoate synthase, EC 4.1.3.38
   4-amino-4-deoxychorismate → Pyruvate + 4-Aminobenzoate  (cytosol)
   Genes: pabC

124. Dihydropteroate synthase, EC 2.5.1.15
   4-Aminobenzoate + 6-hydroxymethyl-dihydropterin pyrophosphate → Diphosphate + Dihydropteroate  (cytosol)
   Genes: folP

125. Dihydrofolate synthase, EC 6.3.2.12, 6.3.2.17
   L-Glutamate + ATP + Dihydropteroate → Phosphate + ADP + 7,8-Dihydrofolate  (cytosol)
   Genes: folC

126. Dihydrofolate reductase, EC 1.5.1.3
   NADPH + 7,8-Dihydrofolate ⇌ NADP+ + 5,6,7,8-Tetrahydrofolate  (cytosol)
   Genes: folM or folA

127. Gamma-glutamylcysteine synthetase, EC 6.3.2.2
   L-Glutamate + L-Cysteine + ATP → Gamma-L-Glutamyl-L-cysteine + Phosphate + ADP  (cytosol)
   Genes: gshA

128. Glutathione synthetase, EC 6.3.2.3
   Gamma-L-Glutamyl-L-cysteine + Glycine + ATP → ADP + Reduced glutathione + Phosphate  (cytosol)
   Genes: gshB

129. Glutathione oxidoreductase, EC 1.8.1.7
   Oxidized glutathione + NADPH ⇌ 2 Reduced glutathione + NADP+  (cytosol)
   Genes: gor

130. Formaldehyde glutathione ligase (spontaneous), EC 4.4.1.22
   Formaldehyde + Reduced glutathione ⇌ Hydroxymethylglutathione  (cytosol)
   Genes: none (spontaneous)

131. Formaldehyde dehydrogenase, EC 1.1.1, 1.1.1.284
   Hydroxymethylglutathione + NAD+ ⇌ S-Formylglutathione + NADH  (cytosol)
   Genes: frmA

132. S-Formylglutathione hydralase, EC 3.1.2.12
   S-Formylglutathione → Reduced glutathione + Formate  (cytosol)
   Genes: yeiG or frmB

133. O-Phospho-4-hydroxy-L-threonine:2-oxoglutarate aminotransferase, EC 2.6.1.52
   L-Glutamate + 2-Oxo-3-hydroxy-4-phosphobutanoate ⇌ 2-Oxoglutarate + O-Phospho-4-hydroxy-L-threonine  (cytosol)
   Genes: serC

134. 4-Hydroxy-L-threonine synthase, EC 4.2.3, 4.2.3.1
   O-Phospho-4-hydroxy-L-threonine → 4-Hydroxy-L-threonine + Phosphate  (cytosol)
   Genes: thrC

135. Glutamyl-tRNA synthetase, EC 6.1.1, 6.1.1.17, 6.1.1.24
   L-Glutamate + TRNA (Glu) + ATP → Diphosphate + L-Glutamyl-tRNA(Glu) + AMP  (cytosol)
   Genes: gltX

136. Glutamyl-tRNA reductase, EC 1.2.1.70
   L-Glutamyl-tRNA(Glu) + NADPH → TRNA (Glu) + NADP+ + L-Glutamate 1-semialdehyde  (cytosol)
   Genes: hemA

137. Glutamate-1-semialdehyde aminotransferase, EC 5.4.3.8
   L-Glutamate 1-semialdehyde ⇌ 5-Amino-4-oxopentanoate  (cytosol)
   Genes: hemL

138. Porphobilinogen synthase, EC 4.2.1.24
   2 5-Amino-4-oxopentanoate → Porphobilinogen  (cytosol)
   Genes: hemB

139. Hydroxymethylbilane synthase, EC 2.5.1.61, 4.3.1.8
   4 Porphobilinogen → Hydroxymethylbilane + 4 Ammonium  (cytosol)
   Genes: hemC

140. Uroporphyrinogen-III synthase, EC 4.2.1.75
   Hydroxymethylbilane → Uroporphyrinogen III  (cytosol)
   Genes: hemD

141. Uroporphyrinogen methyltransferase, EC 2.1.1.107
   Uroporphyrinogen III + 2 S-Adenosyl-L-methionine → Dihydrosirohydrochlorin + 2 S-Adenosyl-L-homocysteine  (cytosol)
   Genes: hemX or cysG

142. Sirohydrochlorin dehydrogenase (NAD), EC 1.3.1.76
   NAD+ + Dihydrosirohydrochlorin → NADH + Sirohydrochlorin  (cytosol)
   Genes: cysG

143. Uroporphyrinogen decarboxylase (uroporphyrinogen III), EC 4.1.1.37
   Uroporphyrinogen III → 4 CO2 + Coproporphyrinogen III  (cytosol)
   Genes: hemE

144. Coproporphyrinogen oxidase (O2 required), EC 1.3.3.3
   Coproporphyrinogen III + O2 → 2 CO2 + Protoporphyrinogen IX  (cytosol)
   Genes: hemF

145. Protoporphyrinogen oxidase (anaerobic), EC 1.3.3.4
   3 Fumarate + Protoporphyrinogen IX → 3 Succinate + Protoporphyrin  (cytosol)
   Genes: hemG

146. Protoporphyrinogen oxidase (aerobic), EC 1.3.3.4
   Protoporphyrinogen IX + 1.5 O2 → Protoporphyrin  (cytosol)
   Genes: hemG

147. Oxygen Independent coproporphyrinogen-III oxidase, EC 1.3.98.3, 1.3.99.22
   Coproporphyrinogen III + 2 S-Adenosyl-L-methionine → 2 CO2 + Protoporphyrinogen IX + 2 L-Methionine + 2 5'-Deoxyadenosine  (cytosol)
   Genes: hemN

148. Acyl-carrier protein synthase, EC 2.7.8.7
   CoA + Apoprotein → Acyl carrier protein + Adenosine 3',5'-bisphosphate  (cytosol)
   Genes: acpT or acpS

149. L-aspartate oxidase
   L-Aspartate + Ubiquinone-8 → Iminoaspartate + Ubiquinol-8  (cytosol)
   Genes: nadB

150. Quinolinate synthase, EC 2.5.1.72
   Dihydroxyacetone phosphate + Iminoaspartate → Phosphate + Quinolinate  (cytosol)
   Genes: nadA

151. Nicotinate-nucleotide diphosphorylase (carboxylating), EC 2.4.2.19
   5-Phospho-alpha-D-ribose 1-diphosphate + Quinolinate → Diphosphate + CO2 + Nicotinate D-ribonucleotide  (cytosol)
   Genes: nadC

152. L-aspartate oxidase, EC 1.5.99
   Fumarate + L-Aspartate → Succinate + Iminoaspartate  (cytosol)
   Genes: nadB

153. L-aspartate oxidase
   L-Aspartate + Menaquinone 8 → Menaquinol 8 + Iminoaspartate  (cytosol)
   Genes: nadB

154. Biotin sulfoxide reductase
   D-biotin d-sulfoxide + NADH → Biotin + NAD+  (cytosol)
   Genes: bisC

155. Octanoate non-lipoylated apo domain ligase
   Octanoate (n-C8:0) + ATP → Diphosphate + Octanoate (protein bound) + AMP  (cytosol)
   Genes: lplA

156. 3,4-Dihydroxy-2-butanone-4-phosphate synthase, EC 4.1.99.12
   D-Ribulose 5-phosphate → 3,4-dihydroxy-2-butanone 4-phosphate + Formate  (cytosol)
   Genes: ribB

157. Riboflavin synthase, EC 2.5.1.78, 2.5.1.9
   3,4-dihydroxy-2-butanone 4-phosphate + 4-(1-D-Ribitylamino)-5-aminouracil → 6,7-Dimethyl-8-(1-D-ribityl)lumazine + Phosphate  (cytosol)
   Genes: ribC

158. Riboflavin synthase, EC 2.5.1.9
   2 6,7-Dimethyl-8-(1-D-ribityl)lumazine → 4-(1-D-Ribitylamino)-5-aminouracil + Riboflavin  (cytosol)
   Genes: ribE

159. Flavin reductase, EC 1.5.1.30, 1.5.1.41
   NADPH + Riboflavin → Reduced riboflavin + NADP+  (cytosol)
   Genes: fre or (cysI and cysJ)

160. Flavin reductase (NAD), EC 1.5.1.36, 1.5.1.41
   NADH + Riboflavin → Reduced riboflavin + NAD+  (cytosol)
   Genes: fre

161. Riboflavin kinase, EC 2.7.1.26
   ATP + Riboflavin → ADP + FMN  (cytosol)
   Genes: ribF

162. FMN adenylyltransferase, EC 2.7.7.2
   ATP + FMN → Diphosphate + FAD  (cytosol)
   Genes: ribF

163. FMN reductase, EC 1.5.1.-, 1.5.1.36, 1.5.1.39
   NADH + FMN → Reduced FMN + NAD+  (cytosol)
   Genes: ssuE or fre

164. FMN reductase, EC 1.5.1.-, 1.5.1.38, 1.5.1.39
   NADPH + FMN → Reduced FMN + NADP+  (cytosol)
   Genes: ssuE or fre or (cysI and cysJ)

165. 2,3-dihydroxybenzoylserine hydrolase
   2,3-dihydroxybenzoylserine → L-Serine + 2,3-Dihydroxybenzoate  (cytosol)

166. (L-seryl)adenylate synthase
   L-Serine + ATP ⇌ Diphosphate + L-seryl-AMP  (cytosol)
   Genes: entF

167. Chorismate pyruvate lyase, EC 4.1.3.40
   Chorismate → Pyruvate + 4-Hydroxybenzoate  (cytosol)
   Genes: ubiC

168. Lipoate-ATP adenylate transferase, EC 2.7.7.63, 6.3.1.20
   ATP + Lipoate → Diphosphate + Lipoyl-AMP  (cytosol)
   Genes: lplA

169. Lipoyl-adenylate protein ligase
   Lipoyl-AMP → Lipoate (protein bound) + AMP  (cytosol)
   Genes: lplA

170. GTP cyclohydrolase I, EC 3.5.4.16
   GTP → 2-Amino-4-hydroxy-6-(erythro-1,2,3-trihydroxypropyl)dihydropteridine triphosphate + Formate  (cytosol)
   Genes: folE

171. Dihydroneopterin triphosphate pyrophosphatase, EC 3.6.1.67
   2-Amino-4-hydroxy-6-(erythro-1,2,3-trihydroxypropyl)dihydropteridine triphosphate → Dihydroneopterin monophosphate + Diphosphate  (cytosol)
   Genes: mutT or nudB

172. Dihydroneopterin monophosphate dephosphorylase, EC 3.6.1, 3.6.1.-
   Dihydroneopterin monophosphate → Dihydroneopterin + Phosphate  (cytosol)

173. Dihydroneopterin aldolase reversible, EC 4.1.2.25
   Dihydroneopterin ⇌ Glycolaldehyde + 6-hydroxymethyl dihydropterin  (cytosol)
   Genes: folB

174. 6-hydroxymethyl-dihydropterin pyrophosphokinase, EC 2.7.6.3
   6-hydroxymethyl dihydropterin + ATP → 6-hydroxymethyl-dihydropterin pyrophosphate + AMP  (cytosol)
   Genes: folK

175. Dihydroneopterin epimerase
   Dihydroneopterin ⇌ Dihydromonapterin  (cytosol)
   Genes: folB

176. Dihydromonapterin reductase
   Dihydromonapterin + NADPH → Tetrahydromonapterin + NADP+  (cytosol)
   Genes: folM

177. 6-carboxy-5,6,7,8-tetrahydropterin synthase, EC 4.1.2.50
   2-Amino-4-hydroxy-6-(erythro-1,2,3-trihydroxypropyl)dihydropteridine triphosphate → 6-carboxy-5,6,7,8-tetrahydropterin + Acetaldehyde + Inorganic triphosphate  (cytosol)
   Genes: queD

178. 7-deaza-7-carboxyguanine synthase, EC 4.3.99.3
   6-carboxy-5,6,7,8-tetrahydropterin → Ammonium + 7-deaza-7-carboxyguanine  (cytosol)

179. 7-cyano-7-carbaguanine synthase, EC 6.3.4.20
   7-deaza-7-carboxyguanine + Ammonium + ATP → Phosphate + 7-cyano-7-carbaguanine + ADP  (cytosol)
   Genes: queC

180. 7-cyano-7-deazaguanine reductase, EC 1.7.1.13
   2 NADPH + 7-cyano-7-carbaguanine → 2 NADP+ + 7-aminomethyl-7-deazaguanine  (cytosol)
   Genes: queF

181. Dihydroneopterin triphosphate 2'-epimerase, EC 5.1.99.
   2-Amino-4-hydroxy-6-(erythro-1,2,3-trihydroxypropyl)dihydropteridine triphosphate ⇌ Dihydromonapterin-triphosphate  (cytosol)
   Genes: folX

182. Cyclic pyranopterin monophosphate synthase, EC 4.1.99.18
   GTP → Cyclic pyranopterin monophosphate + Diphosphate  (cytosol)
   Genes: moaA and moaC

183. GTP diphosphokinase, EC 2.7.6.5
   ATP + GTP → Guanosine 3'-diphosphate 5'-triphosphate + AMP  (cytosol)
   Genes: relA

184. Guanosine 3'-diphosphate 5'-triphosphate 3'-diphosphatase, EC 3.1.7.2
   Guanosine 3'-diphosphate 5'-triphosphate → Diphosphate + GTP  (cytosol)
   Genes: spoT

185. Guanosine-5'-triphosphate,3'-diphosphate diphosphatase, EC 3.6.1.11, 3.6.1.40
   Guanosine 3'-diphosphate 5'-triphosphate → Phosphate + Guanosine 3',5'-bis(diphosphate)  (cytosol)
   Genes: gpp

186. 4-amino-2-methyl-5-phosphomethylpyrimidine synthetase
   NAD+ + 5-amino-1-(5-phospho-D-ribosyl)imidazole → NADH + 2 Formate + 4-Amino-2-methyl-5-phosphomethylpyrimidine  (cytosol)
   Genes: thiC

187. Phosphomethylpyrimidine kinase, EC 2.7.4.7
   ATP + 4-Amino-2-methyl-5-phosphomethylpyrimidine → ADP + 2-Methyl-4-amino-5-hydroxymethylpyrimidine diphosphate  (cytosol)
   Genes: thiD

188. 2-Methyl-4-amino-5-hydroxymethylpyrimidine diphosphatase
   2-Methyl-4-amino-5-hydroxymethylpyrimidine diphosphate → Phosphate + 4-Amino-2-methyl-5-phosphomethylpyrimidine  (cytosol)
   Genes: cof or nudJ

189. Hydroxymethylpyrimidine kinase (ATP), EC 2.7.1.49
   ATP + 4-Amino-5-hydroxymethyl-2-methylpyrimidine → ADP + 4-Amino-2-methyl-5-phosphomethylpyrimidine  (cytosol)
   Genes: thiD or pdxK

190. FAD reductase, EC 1.5.1.30, 1.5.1.45
   NADPH + FAD → FADH2 + NADP+  (cytosol)
   Genes: cysI and cysJ

191. NAD kinase, EC 2.7.1.23
   NAD+ + ATP → ADP + NADP+  (cytosol)
   Genes: nadK

192. Aspartate 1-decarboxylase, EC 4.1.1.11, 4.1.1.15
   L-Aspartate → Beta-Alanine + CO2  (cytosol)
   Genes: panD

193. Pantothenate synthase, EC 6.3.2.1
   Beta-Alanine + (R)-Pantoate + ATP → (R)-Pantothenate + Diphosphate + AMP  (cytosol)
   Genes: panC

194. Pantothenate kinase, EC 2.7.1.33
   ATP + (R)-Pantothenate → ADP + D-4'-Phosphopantothenate  (cytosol)
   Genes: coaA

195. Phosphopantothenate-cysteine ligase, EC 6.3.2.5
   CTP + L-Cysteine + D-4'-Phosphopantothenate → Diphosphate + N-((R)-4-Phosphopantothenoyl)-L-cysteine + CMP  (cytosol)
   Genes: dfp

196. Phosphopantothenoylcysteine decarboxylase, EC 4.1.1.36
   N-((R)-4-Phosphopantothenoyl)-L-cysteine → CO2 + Pantetheine 4'-phosphate  (cytosol)
   Genes: dfp

197. Pantetheine-phosphate adenylyltransferase, EC 2.7.7.3
   ATP + Pantetheine 4'-phosphate → Diphosphate + Dephospho-CoA  (cytosol)
   Genes: coaD

198. Dephospho-CoA kinase, EC 2.7.1.24
   Dephospho-CoA + ATP → ADP + CoA  (cytosol)
   Genes: coaE

199. Triphosphoribosyl-dephospho-CoA synthase, EC 2.4.2.52
   Dephospho-CoA + ATP → 2'-(5''-triphosphoribosyl)-3'-dephospho-CoA + Adenine  (cytosol)
   Genes: citG

200. 1-Deoxy-D-xylulose kinase, EC 2.7.1
   1-deoxy-D-xylulose + ATP → 1-deoxy-D-xylulose 5-phosphate + ADP  (cytosol)
   Genes: xylB

201. Tyrosine lyase, EC 4.1.99.19
   L-Tyrosine + NADPH + S-Adenosyl-L-methionine → L-Methionine + P-Cresol + NADP+ + 5'-Deoxyadenosine + Dehydroglycine  (cytosol)
   Genes: thiG

202. 3-methyl-2-oxobutanoate hydroxymethyltransferase, EC 2.1.2.11
   3-Methyl-2-oxobutanoate + 5,10-Methylenetetrahydrofolate → 2-Dehydropantoate + 5,6,7,8-Tetrahydrofolate  (cytosol)
   Genes: panB

203. 2-dehydropantoate 2-reductase, EC 1.1.1.169
   2-Dehydropantoate + NADPH → (R)-Pantoate + NADP+  (cytosol)
   Genes: panE or ilvC

204. Glutathione hydralase (periplasmic), EC 3.4.19, 3.4.19.13
   Reduced glutathione + H2O → L-Glutamate + Cys-Gly  (periplasm)
   Genes: ggt

205. NAD nucleosidase, EC 3.2.2.5, 3.2.2.6, 3.5.1.-
   NAD+ → Nicotinamide + ADPribose  (cytosol)

206. Hydroxyethylthiazole kinase, EC 2.7.1.50
   4-Methyl-5-(2-hydroxyethyl)-thiazole + ATP → ADP + 4-Methyl-5-(2-phosphoethyl)-thiazole  (cytosol)
   Genes: thiM

207. NADP phosphatase, EC 3.1.3.-, 3.1.3.1, 3.1.3.2
   NADP+ → Phosphate + NAD+  (cytosol)

208. Isochorismate synthase, EC 5.4.4.2
   Chorismate → Isochorismate  (cytosol)
   Genes: entC

209. NAD synthase (nh3), EC 6.3.1.5, 6.3.5.1
   Ammonium + Deamino-NAD+ + ATP → Diphosphate + NAD+ + AMP  (cytosol)
   Genes: nadE

210. Lipoyl(octanoyl) transferase
   Octanoyl-ACP (n-C8:0ACP) → Acyl carrier protein + Octanoate (protein bound)  (cytosol)
   Genes: lipB

211. L-aspartate oxidase, EC 1.4.3.16
   L-Aspartate + O2 → Iminoaspartate + Hydrogen peroxide  (cytosol)
   Genes: nadB

212. FAD reductase, EC 1.5.1.36, 1.5.1.37, 1.5.1.45
   FAD + NADH → NAD+ + FADH2  (cytosol)
   Genes: fre

213. GTP cyclohydrolase II (25drapp), EC 3.5.4.25
   GTP → Diphosphate + Formate + 2,5-Diamino-6-(ribosylamino)-4-(3H)-pyrimidinone 5'-phosphate  (cytosol)
   Genes: ribA

214. Diaminohydroxyphosphoribosylaminopryrimidine deaminase (25drapp), EC 3.5.4.26
   2,5-Diamino-6-(ribosylamino)-4-(3H)-pyrimidinone 5'-phosphate → Ammonium + 5-Amino-6-(5'-phosphoribosylamino)uracil  (cytosol)
   Genes: ribD

215. 5-amino-6-(5-phosphoribosylamino)uracil reductase, EC 1.1.1.193
   NADPH + 5-Amino-6-(5'-phosphoribosylamino)uracil → NADP+ + 5-Amino-6-(5'-phosphoribitylamino)uracil  (cytosol)
   Genes: ribD

216. Pyrimidine phosphatase, EC 3.1.3.-, 3.1.3.104
   5-Amino-6-(5'-phosphoribitylamino)uracil → Phosphate + 4-(1-D-Ribitylamino)-5-aminouracil  (cytosol)

217. Biotin sulfoxide reductase, EC 1.-.-.-
   NADPH + D-biotin d-sulfoxide → NADP+ + Biotin  (cytosol)
   Genes: bisC

218. Erythrose 4-phosphate dehydrogenase, EC 1.2.1.72
   D-Erythrose 4-phosphate + NAD+ ⇌ 4-Phospho-D-erythronate + NADH  (cytosol)
   Genes: epd or gapA

219. Erythronate 4-phosphate (4per) dehydrogenase, EC 1.1.1.290
   NAD+ + 4-Phospho-D-erythronate ⇌ NADH + 2-Oxo-3-hydroxy-4-phosphobutanoate  (cytosol)
   Genes: pdxB

Genes: thiK, pdxA, pdxJ, pabC, cobC, mutT, nudB, pdxK, ribF, moeA, nudC, ligA, relA, spoT, bioC, menF, pabA, pabB, ispH, ybhA, acpT, acpS, entB, coaE, pdxB, btuR, folB, nadR, nadD, sufE, sufC, cyaY, sufB, sufD, sufS, bioA, pdxY, pncB, menC, hemH, glyA, ltaE, pdxH, nadB, mtn, queD, ispF, ubiG, bisC, gshA, hemX, cysG, ubiE, thiD, lplA, nadA, ispD, menE, folM, ribE, entF, ribB, cobU, queC, cobT, fabB, dfp, ubiC, ribC, fabZ, mobA, mobB, nadC, folE, moaA, moaC, iscS, iscU, thiC, fre, cysI, cysJ, lipA, serC, folA, moeB, hemG, fabH, mog, nadK, gshB, ubiD, ubiX, menH, fldB, ispG, fldA, hemE, panD, citG, hemF, thiE, ispA, ssuE, hemL, yigL, cof, ribD, yeiG, frmB, xylB, fabI, thiG, folK, thrC, panB, dxr, hemN, ubiF, fabG, ybgC, menB, folP, nudJ, ubiA, ubiH, ispU, ggt, gltX, hemA, ytfE, cobS, idi, moaD, frmA, hemB, thiM, hemC, bioF, gor, gpp, menD, thiL, sufA, bioH, ispE, iscA, coaD, bioD, panC, entC, moaE, nadE, hemD, dxs, coaA, mocA, queF, ispB, thiI, thiF, thiH, thiS, lipB, folX, entD, entE, entA, pncA, folC, menA, bioB, ubiB, ribA, cyoE, panE, ilvC, epd, gapA

Subsystem: Cofactor and Prosthetic Group Biosynthesis